One subsystem of iJL197 (jclachance/iJL208), a genome-scale metabolic model of an organism or community that the file does not name: 22 reactions and 26 genes.

reaction | equation | compartment | EC | gene rule | PMID
Alanyl-tRNA synthetase | L-Alanine + ATP + tRNA(Ala) => L-Alanyl-tRNA(Ala) + AMP + Diphosphate | cytosol | 6.1.1.7 | alaS | -
Arginyl-tRNA synthetase | L-Arginine + ATP + tRNA(Arg) => AMP + L-Arginyl-tRNA(Arg) + Diphosphate | cytosol | 6.1.1.19 | argS | -
aspartyl-tRNA(Asn) amidotransferase | L-Aspartyl-tRNA(Asn) + ATP + L-Glutamine + H2O => ADP + L-Asparaginyl-tRNA(Asn) + L-Glutamate + H+ + Phosphate | cytosol | 6.3.5.6 | Mfl161 and gatA | - Closed in the default model.
Glutamyl-tRNA synthetase | ATP + L-Glutamate + tRNA (Glu) => AMP + L-Glutamyl-tRNA(Glu) + Diphosphate | cytosol | 6.1.1, 6.1.1.17, 6.1.1.24 | gltX | -
Asparaginyl-tRNA synthetase | L-Asparagine + ATP + tRNA(Asn) => AMP + L-Asparaginyl-tRNA(Asn) + Diphosphate | cytosol | 6.1.1.22 | Mfl480 | -
Aspartyl-tRNA synthetase | L-Aspartate + ATP + tRNA(Asp) => AMP + L-Aspartyl-tRNA(Asp) + Diphosphate | cytosol | 6.1.1.12, 6.1.1.23 | aspS | -
Cysteinyl-tRNA synthetase | ATP + L-Cysteine + tRNA(Cys) => AMP + L-Cysteinyl-tRNA(Cys) + Diphosphate | cytosol | 6.1.1.15, 6.1.1.16 | cysS | -
glutamyl-tRNA(Gln) amidotransferase | ATP + L-Glutamine + L-Glutamyl-tRNA(Gln) + H2O => ADP + L-Glutaminyl-tRNA(Gln) + L-Glutamate + H+ + Phosphate | cytosol | 6.3.5.7 | Mfl161 and gatA and gatB | -
Glycyl-tRNA synthetase | ATP + Glycine + tRNA(Gly) => AMP + Glycyl-tRNA(Gly) + Diphosphate | cytosol | 6.1.1.14 | Mfl268 | -
Histidyl-tRNA synthetase | ATP + L-Histidine + tRNA(His) => AMP + L-Histidyl-tRNA(His) + Diphosphate | cytosol | 6.1.1.21 | hisS | -
Isoleucyl-tRNA synthetase | ATP + L-Isoleucine + tRNA(Ile) => AMP + L-Isoleucyl-tRNA(Ile) + Diphosphate | cytosol | 6.1.1.5 | ileS | -
Leucyl-tRNA synthetase | ATP + L-Leucine + tRNA(Leu) => AMP + L-Leucyl-tRNA(Leu) + Diphosphate | cytosol | 6.1.1.4 | leuS | -
Lysyl-tRNA synthetase | ATP + L-Lysine + tRNA(Lys) => AMP + L-Lysine-tRNA (Lys) + Diphosphate | cytosol | 6.1.1.6 | Mfl673 or lysS | -
Methionyl-tRNA synthetase | ATP + L-Methionine + tRNA(Met) => AMP + L-Methionyl-tRNA (Met) + Diphosphate | cytosol | 6.1.1.10 | Mfl036 | -
Methionyl-tRNA formyltransferase | 10-Formyltetrahydrofolate + L-Methionyl-tRNA (Met) => N-Formylmethionyl-tRNA + H+ + 5,6,7,8-Tetrahydrofolate | cytosol | 2.1.2.9 | fmt | -
Phenylalanyl-tRNA synthetase | ATP + L-Phenylalanine + tRNA(Phe) => AMP + L-Phenylalanyl-tRNA(Phe) + Diphosphate | cytosol | 6.1.1.20 | (pheT and Mfl589) and pheS | -
Prolyl-tRNA synthetase | ATP + L-Proline + tRNA(Pro) => AMP + Diphosphate + L-Prolyl-tRNA(Pro) | cytosol | 6.1.1.15 | proS | -
Seryl-tRNA synthetase | ATP + L-Serine + tRNA(Ser) => AMP + Diphosphate + L-Seryl-tRNA(Ser) | cytosol | 6.1.1.11 | serS | -
Threonyl-tRNA synthetase | ATP + L-Threonine + tRNA(Thr) => AMP + Diphosphate + L-Threonyl-tRNA(Thr) | cytosol | 6.1.1.3 | Mfl177 | -
Tryptophanyl-tRNA synthetase | ATP + tRNA(Trp) + L-Tryptophan => AMP + Diphosphate + L-Tryptophanyl-tRNA(Trp) | cytosol | 6.1.1.2 | trpS | -
tyrosyl-tRNA synthetase | ATP + tRNA(Tyr) + L-Tyrosine => AMP + Diphosphate + L-Tyrosyl-tRNA(Tyr) | cytosol | 6.1.1.1 | tyrS | -
Valyl-tRNA synthetase | ATP + tRNA(Val) + L-Valine => AMP + Diphosphate + L-Valyl-tRNA(Val) | cytosol | 6.1.1.9 | valS | -

Genes: alaS, argS, Mfl161, gatA, Mfl480, aspS, cysS, fmt, gatB, gltX, Mfl268, hisS, ileS, leuS, Mfl673, lysS, Mfl036, pheT, Mfl589, pheS, proS, serS, Mfl177, trpS, tyrS, valS

Subsystem: tRNA Charging